Lactobacillus plantarum subsp. plantarum strain TS12 (Tjmoutinho/Lactobacillus): beta-Alanine metabolism
Organism: Lactiplantibacillus plantarum subsp. plantarum
4 reactions and 4 genes.
The model file names no subsystems; reactions are grouped by the subsystem or pathway that their identifiers have in BiGG, VMH, KEGG or MetaCyc, so a group may be only a fragment of its pathway.

1. N-Acetyl-beta-alanine amidohydrolase, EC 3.5.1.21
   H2O + N-Acetyl-beta-alanine <-> Acetate + beta-Alanine  (cytosol)
   Genes: 337330_._18_._peg_._2596

2. 3-aminopropanal:NAD+ oxidoreductase, EC 1.2.1.-, 1.2.1.19, 1.2.1.3
   NADH + 2 H+ + beta-Alanine <-> H2O + NAD + 3-Aminopropanal  (cytosol)
   Genes: 337330_._18_._peg_._2140

3. beta-alanyl-CoA ammonia-lyase (acryloyl-CoA-forming), EC 4.3.1.6
   beta-Alanyl-CoA <-> NH3 + Acrylyl-CoA  (cytosol)
   Genes: 337330_._18_._peg_._2805

4. L-aspartate 1-carboxy-lyase (beta-alanine-forming), EC 4.1.1.11, 4.1.1.15
   L-Aspartate + H+ -> CO2 + beta-Alanine  (cytosol)
   Genes: 337330_._18_._peg_._1906